AA4 (Toepfer-Lab/C7-maize-syncom): Fatty Acid Degradation
Organism: an organism or community that the file does not name
3 reactions and 1 gene.
The model file names no subsystems; reactions are grouped by the subsystem or pathway that their identifiers have in BiGG, VMH, KEGG or MetaCyc, so a group may be only a fragment of its pathway.

reaction | equation | compartment | EC | gene rule | PMID
ACOAD2: Acyl-CoA dehydrogenase (hexanoyl-CoA) | H+ + Trans-Hex-2-enoyl-CoA + NADH <=> Hexanoyl-CoA (n-C6:0CoA) + NAD+ | cytosol | 1.3.1.44 | WP_079231382.1 | -
ACOAD3: Acyl-CoA dehydrogenase (octanoyl-CoA) | NAD+ + Octanoyl-CoA (n-C8:0CoA) <=> H+ + NADH + Trans-Oct-2-enoyl-CoA | cytosol | 1.3.99.3 | WP_079231382.1 | -
ACOAD6: Acyl-CoA dehydrogenase (tetradecanoyl-CoA) | NAD+ + Tetradecanoyl-CoA (n-C14:0CoA) <=> H+ + NADH + Trans-Tetradec-2-enoyl-CoA | cytosol | 1.3.99.3 | WP_079231382.1 | -